GCA_000156175.1 (dienerlab/2026_strain_course): adenosine deoxyribonucleotides de novo biosynthesis II
Organism: an organism or community that the file does not name
21 reactions and 3 genes.

1. ATP:2'-deoxy-5-hydroxymethylcytidine-5'-diphosphate phosphotransferase (rxn00107_c0), EC 2.7.4.6
   ATP + 2'-Deoxy-5-hydroxymethylcytidine-5'-diphosphate <=> ADP + 2'-Deoxy-5-hydroxymethylcytidine-5'-triphosphate  (cytosol)

2. ATP:UDP phosphotransferase (rxn00117_c0), EC 2.7.4.6
   ATP + UDP <=> ADP + UTP  (cytosol)

3. Anaerobic Uridine desoxribonucleotide-triphosphate reductase (rxn90016_c0), EC 1.1.98.6
   H+ + UTP + Formate => H2O + CO2 + dUTP  (cytosol)
   Genes: GG692710_1_1262

4. ATP:dUDP phosphotransferase (rxn01678_c0), EC 2.7.4.6
   ATP + dUDP <=> ADP + dUTP  (cytosol)

5. ATP:GDP phosphotransferase (rxn00237_c0), EC 2.7.4.6
   ATP + GDP <=> ADP + GTP  (cytosol)

6. ATP:nucleoside-diphosphate phosphotransferase (rxn00238_c0), EC 2.7.4.6
   ATP + NDP <=> ADP + NTP  (cytosol)

7. ATP:CDP phosphotransferase (rxn00409_c0), EC 2.7.4.6
   ATP + CDP <=> ADP + CTP  (cytosol)

8. Anaerobic Cytosine desoxribonucleotide-triphosphate reductase (rxn90014_c0), EC 1.1.98.6
   H+ + Formate + CTP => H2O + CO2 + dCTP  (cytosol)
   Genes: GG692710_1_1262

9. ATP:dCDP phosphotransferase (rxn01673_c0), EC 2.7.4.6
   ATP + dCDP <=> ADP + dCTP  (cytosol)

10. ATP:IDP phosphotransferase (rxn00515_c0), EC 2.7.4.6
   ATP + IDP <=> ADP + ITP  (cytosol)

11. ATP:dTDP phosphotransferase (rxn01512_c0), EC 2.7.4.6
   ATP + dTDP <=> ADP + TTP  (cytosol)

12. ATP:dIDP phosphotransferase (rxn02517_c0), EC 2.7.4.6
   ATP + dIDP <=> ADP + dITP  (cytosol)

13. Anaerobic Adenosine desoxribonucleotide-triphosphate reductase (rxn90013_c0), EC 1.1.98.6
   H+ + ATP + Formate => H2O + CO2 + dATP  (cytosol)
   Genes: GG692710_1_1262

14. ATP:dADP phosphotransferase (rxn00839_c0), EC 2.7.4.6
   ATP + dADP <=> ADP + dATP  (cytosol)

15. Anaerobic Guanine desoxribonucleotide-triphosphate reductase (rxn90015_c0), EC 1.1.98.6
   H+ + Formate + GTP => H2O + CO2 + dGTP  (cytosol)
   Genes: GG692710_1_1262

16. ATP:dGDP phosphotransferase (rxn01353_c0), EC 2.7.4.6
   ATP + dGDP <=> ADP + dGTP  (cytosol)

17. 2'-Deoxyadenosine 5'-diphosphate:oxidized-thioredoxin 2'-oxidoreductase (rxn05231_c0), EC 1.17.4.1
   ADP + trdrd => H2O + dADP + trdox  (cytosol)
   Genes: GG692711_1_143 and GG692711_1_144

18. 2'-Deoxyribonucleoside diphosphate:oxidized-thioredoxin 2'-oxidoreductase (rxn06641_c0), EC 1.17.4.1
   H2O + trdox + 2'-Deoxyribonucleoside diphosphate <=> trdrd + Ribonucleoside diphosphate  (cytosol)
   Genes: GG692711_1_143 and GG692711_1_144

19. 2'-Deoxyguanosine 5'-diphosphate:oxidized-thioredoxin 2'-oxidoreductase (rxn05233_c0), EC 1.17.4.1
   GDP + trdrd => H2O + dGDP + trdox  (cytosol)
   Genes: GG692711_1_143 and GG692711_1_144

20. 2'-Deoxyuridine 5'-diphosphate:oxidized-thioredoxin 2'-oxidoreductase (rxn06075_c0), EC 1.17.4.1
   UDP + trdrd => H2O + dUDP + trdox  (cytosol)
   Genes: GG692711_1_143 and GG692711_1_144

21. 2'-Deoxycytidine diphosphate:oxidized-thioredoxin 2'-oxidoreductase (rxn06076_c0), EC 1.17.4.1
   CDP + trdrd => H2O + dCDP + trdox  (cytosol)
   Genes: GG692711_1_143 and GG692711_1_144